AGORA2 Salmonella enterica subsp enterica serovar Typhimurium str STm6: Lipopolysaccharide biosynthesis
Organism: Salmonella enterica subsp enterica serovar Typhimurium str STm6
30 reactions and 33 genes.

- D-Arabinose 5-phosphate + Water + Phosphoenolpyruvate ⇌ 3-Deoxy-D-manno-octulosonate 8-phosphate + hydrogenphosphate in the cytosol. 3-deoxy-D-manno-octulosonic-acid 8-phosphate synthease, reversible (EC 2.5.1.55), encoded by B575_RS36825.
- Water + 3-Deoxy-D-manno-octulosonate 8-phosphate → 3-Deoxy-D-manno-2-octulosonate + hydrogenphosphate in the cytosol. 3-deoxy-manno-octulosonate-8-phosphatase (EC 3.1.3.45), encoded by B575_RS34845 or WP_000030034.1.
- CTP + 3-Deoxy-D-manno-2-octulosonate → CMP-3-deoxy-D-manno-octulosonate + Diphosphate in the cytosol. 3-deoxy-manno-octulosonate cytidylyltransferase (EC 2.7.7.38), encoded by (WP_000011576.1 or B575_RS40735) or (B575_RS43285 or WP_000922422.1).
- CMP-3-deoxy-D-manno-octulosonate + KDO-lipid IV(A) ⇌ CMP + proton + KDO(2)-lipid IV(A) in the cytosol. 3-deoxy-D-manno-octulosonic acid transferase (EC 2.4.99.13), no gene assigned.
- Dodecanoyl-ACP (n-C12:0ACP) + KDO(2)-lipid IV(A) → acyl carrier protein + KDO(2)-lipid IV(A) with laurate in the cytosol. Endotoxin Synthesis (lauroyl transferase) (EC 2.3.1.-), encoded by B575_RS31230 or B575_RS45850 or WP_000163973.1 or B575_RS30420.
- KDO(2)-lipid IV(A) with laurate + Myristoyl-ACP (n-C14:0ACP) → acyl carrier protein + KDO(2)-lipid (A) in the cytosol. Endotoxin Synthesis (myristoyl transferase) (EC 2.3.1.-), encoded by WP_001738321.1.
- ADP-L-glycero-D-manno-heptose + KDO(2)-lipid (A) → ADP + proton + heptosyl-kdo2-lipidA in the cytosol. heptosyltransferase I (LPS core synthesis) (EC 2.4.1.-), encoded by B575_RS29175.
- ADP-L-glycero-D-manno-heptose + heptosyl-kdo2-lipidA → ADP + proton + heptosyl-heptosyl-kdo2-lipidA in the cytosol. heptosyltransferase II (LPS core synthesis) (EC 2.4.1.-), encoded by B575_RS29170.
- ATP + heptosyl-heptosyl-kdo2-lipidA → ADP + proton + phospho-heptosyl-heptosyl-kdo2-lipidA in the cytosol. LPS heptose kinase I (LPS core synthesis) (EC 2.7.1.166), encoded by B575_RS29220.
- ADP-L-glycero-D-manno-heptose + phospho-heptosyl-heptosyl-kdo2-lipidA → ADP + proton + heptosyl-phospho-heptosyl-heptosyl-kdo2-lipidA in the cytosol. heptosyltransferase III (LPS core synthesis) (EC 2.4.1.-), encoded by B575_RS29230.
- ATP + heptosyl-phospho-heptosyl-heptosyl-kdo2-lipidA → ADP + proton + phospho-heptosyl-phospho-heptosyl-heptosyl-kdo2-lipidA in the cytosol. LPS heptose kinase II (LPS core synthesis) (EC 2.7.1.167), encoded by B575_RS29195.
- CMP-3-deoxy-D-manno-octulosonate + phospho-heptosyl-phospho-heptosyl-heptosyl-kdo2-lipidA → CMP + proton + kdo-phospho-heptosyl-phospho-heptosyl-heptosyl-kdo2-lipidA in the cytosol. 3-deoxy-D-manno-octulosonic acid transferase III (LPS core biosynthesis) (EC 2.4.99.12), encoded by B575_RS29190.
- dTDP-L-rhamnose + kdo-phospho-heptosyl-phospho-heptosyl-heptosyl-kdo2-lipidA → dTDP + proton + inner core oligosaccharide lipid A (E coli) in the cytosol. rhamnosyltransferase I (LPS core biosynthesis) (EC 2.4.1.-), no gene assigned.
- inner core oligosaccharide lipid A (E coli) + UDPglucose → glucosyl-inner core oligosaccharide lipid A + proton + UDP in the cytosol. glucosyltransferase I (LPS core synthesis) (EC 2.4.1.-), encoded by B575_RS29225.
- glucosyl-inner core oligosaccharide lipid A + UDPglucose → galactosyl-glucosyl-inner core oligosaccharide lipid A + proton + UDP in the cytosol. galactosyltransferase I (LPS core synthesis) (EC 2.4.1.-), encoded by B575_RS29210.
- galactosyl-glucosyl-inner core oligosaccharide lipid A + UDPglucose → glucosyl-galactosyl-glucosyl-inner core oligosaccharide lipid A + proton + UDP in the cytosol. glucosyltransferase II (LPS core synthesis) (EC 2.4.1.-), no gene assigned.
- glucosyl-galactosyl-glucosyl-inner core oligosaccharide lipid A + UDPglucose → glucosyl-glucosyl-galactosyl-glucosyl-inner core oligosaccharide lipid A + proton + UDP in the cytosol. glucosyltransferase III (LPS core synthesis) (EC 2.4.1.-), no gene assigned.
- ADP-L-glycero-D-manno-heptose + glucosyl-glucosyl-galactosyl-glucosyl-inner core oligosaccharide lipid A → ADP + core oligosaccharide lipid A + proton in the cytosol. heptosyltransferase IV (LPS core synthesis) (EC 2.4.1.56), encoded by B575_RS29185.
- CMP-3-deoxy-D-manno-octulosonate + 2,3,23-Tetrakis(beta-hydroxymyristoyl)-D-glucosaminyl-1,6-beta-D-glucosamine 1,4-bisphosphate → CMP + proton + KDO-lipid IV(A) in the cytosol. 3-deoxy-D-manno-octulosonic acid transferase (EC 2.4.99.12), no gene assigned.
- Sedoheptulose 7-phosphate ⇌ D-Glycero-D-manno-heptose 7-phosphate in the cytosol. sedoheptulose 7-phosphate isomerase (reversible) (EC 5.3.1.-), no gene assigned.
- ATP + D-Glycero-D-manno-heptose 7-phosphate → ADP + D-Glycero-D-manno-heptose 1,7-bisphosphate + proton in the cytosol. D-glycero-D-manno-heptose 7-phosphate kinase (EC 2.7.1.167, 2.7.7.70), no gene assigned.
- D-Glycero-D-manno-heptose 1,7-bisphosphate + Water → D-Glycero-D-manno-heptose 1-phosphate + hydrogenphosphate in the cytosol. D-glycero-D-manno-heptose 1,7-bisphosphate phosphatase (EC 3.1.3.82, 3.1.3.83), encoded by B575_RS43155.
- ATP + D-Glycero-D-manno-heptose 1-phosphate + proton → ADP-D-glycero-D-manno-heptose + Diphosphate in the cytosol. D-glycero-D-manno-hepose 1-phosphate adenyltransferase (EC 2.7.1.167, 2.7.7.70), no gene assigned.
- ADP-D-glycero-D-manno-heptose → ADP-L-glycero-D-manno-heptose in the cytosol. ADP-D-glycero-D-manno-heptose epimerase (EC 5.1.3.20), encoded by B575_RS29165 or WP_000525751.1.
- dTDP-4-dehydro-6-deoxy-L-mannose(2-) + proton + Nicotinamide adenine dinucleotide phosphate - reduced ⇌ dTDP-L-rhamnose + Nicotinamide adenine dinucleotide phosphate in the cytosol. dTDP-4-dehydrorhamnose reductase, reversible (EC 1.1.1.133), encoded by B575_RS44905 or B575_RS44905.
- Water + UDP-3-O-(3-hydroxytetradecanoyl)-N-acetylglucosamine → Acetate + UDP-3-O-(3-hydroxytetradecanoyl)-D-glucosamine in the cytosol. UDP-3-O-acetylglucosamine deacetylase (EC 3.5.1.108), encoded by WP_000595487.1 or B575_RS43725.
- (R)-3-Hydroxytetradecanoyl-[acyl-carrier protein] + UDP-3-O-(3-hydroxytetradecanoyl)-D-glucosamine → acyl carrier protein + proton + UDP-2,3-bis(3-hydroxytetradecanoyl)glucosamine in the cytosol. UDP-3-O-(3-hydroxymyristoyl)glucosamine acyltransferase (EC 2.3.1.191), encoded by B575_RS43265.
- 2,3-Bis(3-hydroxytetradecanoyl)-beta-D-glucosaminyl 1-phosphate + UDP-2,3-bis(3-hydroxytetradecanoyl)glucosamine → proton + Lipid A Disaccharide + UDP in the cytosol. Lipid A disaccaride synthase (EC 2.4.1.182), encoded by WP_000741212.1 or B575_RS43250.
- ATP + Lipid A Disaccharide → ADP + proton + 2,3,23-Tetrakis(beta-hydroxymyristoyl)-D-glucosaminyl-1,6-beta-D-glucosamine 1,4-bisphosphate in the cytosol. Tetraacyldisaccharide 4kinase (EC 2.7.1.130), encoded by WP_000561681.1 or B575_RS40720.
- Water + UDP-2,3-bis(3-hydroxytetradecanoyl)glucosamine → 2 proton + 2,3-Bis(3-hydroxytetradecanoyl)-beta-D-glucosaminyl 1-phosphate + UMP in the cytosol. UDP-sugar hydrolase (EC 3.6.1.45), encoded by B575_RS49880.

Genes: B575_RS29165, WP_000525751.1, B575_RS31230, B575_RS45850, WP_000163973.1, B575_RS30420, WP_001738321.1, B575_RS29210, B575_RS29225, B575_RS43155, B575_RS29220, B575_RS29195, B575_RS29175, B575_RS29170, B575_RS29230, B575_RS29185, WP_000011576.1, B575_RS40735, B575_RS43285, WP_000922422.1, B575_RS34845, WP_000030034.1, B575_RS36825, WP_000741212.1, B575_RS43250, B575_RS29190, B575_RS44905, WP_000561681.1, B575_RS40720, B575_RS43265, WP_000595487.1, B575_RS43725, B575_RS49880